One subsystem of Model Exported from COBRA Toolbox (emilpaulitz/PCM), a genome-scale metabolic model of Arabidopsis thaliana: 4 reactions and 14 genes.

1. alpha-D-Glucose 6-phosphate ketol-isomerase, EC 5.3.1.9
   alpha-D-Glucose 6-phosphate <-> D-Fructose 6-phosphate  (chloroplast)
   Genes: GPI1 or lcl_NC_015441.3_prot_NP_001234583.2_2293
   Rhea 11816, 11817; KEGG R02740; MetaNetX MNXR197739

2. Phosphoglucomutase, EC 5.4.2.2
   beta-D-glucose 6-phosphate <-> Glucose 1-phosphate  (chloroplast)
   Genes: LOC101267287 or lcl_NC_015440.3_prot_XP_004234144.1_240 or lcl_NC_015441.3_prot_XP_004237570.2_1229 or lcl_NC_015441.3_prot_XP_004237571.1_1227 or lcl_NC_015441.3_prot_XP_010319883.1_1228
   KEGG R08639; MetaNetX MNXR145962

3. alpha-D-glucose 1,6-phosphomutase, EC 5.4.2.2
   2 H+, proton + Glucose 1-phosphate <-> D-Glucose 6-phosphate  (chloroplast)
   Genes: LOC101267287 or lcl_NC_015440.3_prot_XP_004234144.1_240
   KEGG R08639; MetaNetX MNXR145962

4. G1P adenylyltransferase, EC 2.7.7.27
   Adenosine 5-triphosphate + H+, proton + Glucose 1-phosphate -> Diphosphate, Pyrophosphate + ADP-Glucose  (chloroplast)
   Genes: (APS2 and APL2) or (APS2 and APL4) or (APS2 and APL3) or (APS2 and APL1) or (APL2 and (lcl_NC_015444.3_prot_NP_001234696.2_2029 or lcl_NC_015449.3_prot_XP_004252096.1_633)) or (APL4 and (lcl_NC_015444.3_prot_NP_001234696.2_2029 or lcl_NC_015449.3_prot_XP_004252096.1_633)) or (APL3 and (lcl_NC_015444.3_prot_NP_001234696.2_2029 or lcl_NC_015449.3_prot_XP_004252096.1_633)) or (APL1 and (lcl_NC_015444.3_prot_NP_001234696.2_2029 or lcl_NC_015449.3_prot_XP_004252096.1_633))
   Rhea 12120, 12121; KEGG R00948; MetaNetX MNXR145051

Subsystem: MetaCyc:starch biosynthesis